AGORA2 Helicobacter pylori Hp H 42: Cell wall biosynthesis
Organism: Helicobacter pylori Hp H 42
35 reactions and 26 genes.
Reactions are grouped by the subsystem they have in other AGORA2 strains.

reaction | equation | compartment | EC | gene rule | PMID
R07384 | CMP + 2 proton + Plasmenylethanolamine <-> 1-Alkenyl-2-acylglycerol + CDP-ethanolamine(1-) | cytoplasm | - | AYS20_RS02435 or WP_000967172.1 | -
Ethanolamine ammonia-lyase | Ethanolamine -> Acetaldehyde + Ammonium | cytoplasm | 4.3.1.7 | AYS20_RS05765 or WP_000893844.1 | -
glucosamine-1-phosphate N-acetyltransferase | Acetyl-CoA + D-Glucosamine 1-phosphate -> N-Acetyl-D-glucosamine 1-phosphate + Coenzyme A + proton | cytoplasm | 2.3.1.157 | 992047.3.703_5_4.peg | -
glutamine synthetase (uaaAgld) | ATP + Ammonium + Undecaprenyl-diphospho-N-acetylmuramoyl-(N-acetylglucosamine)-L-alanyl-D-glutamyl-L-lysyl-D-alanyl-D-alanine -> ADP + proton + hydrogenphosphate + Undecaprenyl-diphospho-N-acetylmuramoyl-(N-acetylglucosamine)-L-alanyl-D-glutaminyl-L-lysyl-D-alanyl-D-alanine | cytoplasm | 6.3.1.2 | AYS20_RS02525 | -
Hexadecanoyl(palmitoyl)-glycerol-3-phosphate O-acyltransferase | Glycerol 3-phosphate + fa6coa,Iso-C16:0 CoA Isohexadecanoyl-CoA <-> 1-hexadecanoyl-sn-glycerol 3-phosphate + Coenzyme A | cytoplasm | - | WP_001882384.1 or (AYS20_RS07730 and AYS20_RS01115) | -
phosphoglucosamine mutase | D-Glucosamine 1-phosphate <-> D-Glucosamine 6-phosphate | cytoplasm | 5.4.2.10 | 992047.3.108_3.peg or 992047.3.1395_3.peg | -
Stearoyl-glycerol-3-phosphate O-acyltransferase | Glycerol 3-phosphate + Stearoyl-CoA (n-C18:0CoA) -> 1-octadecanoyl-sn-glycerol 3-phosphate + Coenzyme A | cytoplasm | - | WP_001882384.1 or (AYS20_RS07730 and AYS20_RS01115) | -
Tetradecanoyl-CoA(myristoyl)-glycerol-3-phosphate O-acyltransferase | Glycerol 3-phosphate + Tetradecanoyl-CoA (n-C14:0CoA) <-> 1-tetradecanoyl-sn-glycerol 3-phosphate + Coenzyme A | cytoplasm | - | WP_001882384.1 or (AYS20_RS07730 and AYS20_RS01115) | -
DTDP-4-Dehydrorhamnose 3, 5-Epimerase | dTDP-4-dehydro-6-deoxy-alpha-D-glucose(2-) -> dTDP-4-dehydro-6-deoxy-L-mannose(2-) | cytoplasm | 5.1.3.13 | - | -
myristoyl-lipoteichoic acid synthesis (n=24), linked, N-acetylglucosamine substituted | Myristoyllipoteichoic acid (n=24), linked, unsubstituted + 24 UDP-N-acetyl-alpha-D-glucosamine(2-) <-> 24 proton + Myristoyllipoteichoic acid (n=24), linked, N-acetyl-D-glucosamine + 24 UDP | cytoplasm | 2.7.8.- | AYS20_RS00085 | -
palmitoyl-lipoteichoic acid synthesis (n=24), linked, N-acetylglucosamine substituted | Palmitoyllipoteichoic acid (n=24), linked, unsubstituted + 24 UDP-N-acetyl-alpha-D-glucosamine(2-) <-> 24 proton + Palmitoyllipoteichoic acid (n=24), linked, N-acetyl-D-glucosamine + 24 UDP | cytoplasm | 2.7.8.- | AYS20_RS00085 | -
stearoyl-lipoteichoic acid synthesis (n=24), linked, N-acetylglucosamine substituted | Stearoyllipoteichoic acid (n=24), linked, unsubstituted + 24 UDP-N-acetyl-alpha-D-glucosamine(2-) <-> 24 proton + Stearoyllipoteichoic acid (n=24), linked, N-acetyl-D-glucosamine + 24 UDP | cytoplasm | 2.7.8.- | AYS20_RS00085 | -
anteisopentadecanoyl-lipoteichoic acid synthesis (n=24), linked, N-acetylglucosamine substituted | Anteisopentadecanoyllipoteichoic acid (n=24), linked, unsubstituted + 24 UDP-N-acetyl-alpha-D-glucosamine(2-) <-> Anteisopentadecanoyllipoteichoic acid (n=24), linked, N-acetyl-D-glucosamine + 24 proton + 24 UDP | cytoplasm | 2.7.8.- | AYS20_RS00085 | -
anteisoheptadecanoyl-lipoteichoic acid synthesis (n=24), linked, N-acetylglucosamine substituted | Anteisoheptadecanoyllipoteichoic acid (n=24), linked, unsubstituted + 24 UDP-N-acetyl-alpha-D-glucosamine(2-) <-> Anteisoheptadecanoyllipoteichoic acid (n=24), linked, N-acetyl-D-glucosamine + 24 proton + 24 UDP | cytoplasm | 2.7.8.- | AYS20_RS00085 | -
isotetradecanoyl-lipoteichoic acid synthesis (n=24), linked, N-acetylglucosamine substituted | Isotetradecanoyllipoteichoic acid (n=24), linked, unsubstituted + 24 UDP-N-acetyl-alpha-D-glucosamine(2-) <-> 24 proton + Isotetradecanoyllipoteichoic acid (n=24), linked, N-acetyl-D-glucosamine + 24 UDP | cytoplasm | 2.7.8.- | AYS20_RS00085 | -
isopentadecanoyl-lipoteichoic acid synthesis (n=24), linked, N-acetylglucosamine substituted | Isopentadecanoyllipoteichoic acid (n=24), linked, unsubstituted + 24 UDP-N-acetyl-alpha-D-glucosamine(2-) <-> 24 proton + Isopentadecanoyllipoteichoic acid (n=24), linked, N-acetyl-D-glucosamine + 24 UDP | cytoplasm | 2.7.8.- | AYS20_RS00085 | -
isohexadecanoyl-lipoteichoic acid synthesis (n=24), linked, N-acetylglucosamine substituted | Isohexadecanoyllipoteichoic acid (n=24), linked, unsubstituted + 24 UDP-N-acetyl-alpha-D-glucosamine(2-) <-> 24 proton + Isohexadecanoyllipoteichoic acid (n=24), linked, N-acetyl-D-glucosamine + 24 UDP | cytoplasm | 2.7.8.- | AYS20_RS00085 | -
isoheptadecanoyl-lipoteichoic acid synthesis (n=24), linked, N-acetylglucosamine substituted | Isoheptadecanoyllipoteichoic acid (n=24), linked, unsubstituted + 24 UDP-N-acetyl-alpha-D-glucosamine(2-) <-> 24 proton + Isoheptadecanoyllipoteichoic acid (n=24), linked, N-acetyl-D-glucosamine + 24 UDP | cytoplasm | 2.7.8.- | AYS20_RS00085 | -
UDP-N-acetylenolpyruvoylglucosamine reductase | proton + Nicotinamide adenine dinucleotide phosphate - reduced + UDP-N-acetyl-3-O-(1-carboxyvinyl)-D-glucosamine -> Nicotinamide adenine dinucleotide phosphate + UDP-N-acetylmuramate | cytoplasm | 1.1.1.158 | WP_000890988.1 or AYS20_RS07275 | -
UDP-N-acetylmuramoyl-L-alanine synthetase | L-alanine + ATP + UDP-N-acetylmuramate -> ADP + proton + hydrogenphosphate + UDP-N-acetylmuramoyl-L-alanine | cytoplasm | 6.3.2.8 | AYS20_RS03090 or WP_000897459.1 | -
UDP-N-acetylmuramoyl-L-alanyl-D-glutamate synthetase | ATP + D-Glutamate + UDP-N-acetylmuramoyl-L-alanine -> ADP + proton + hydrogenphosphate + UDP-N-acetylmuramoyl-L-alanyl-D-glutamate | cytoplasm | 6.3.2.9 | AYS20_RS02440 or WP_000703480.1 | -
UDP-N-acetylmuramoyl-L-alanyl-D-glutamate:L-lysine ligase | ATP + L-lysine + UDP-N-acetylmuramoyl-L-alanyl-D-glutamate <-> ADP + proton + hydrogenphosphate + UDP-N-acetylmuramoyl-L-alanyl-alpha-D-glutamyl-L-lysine | cytoplasm | - | AYS20_RS04180 or WP_000816559.1 | -
UDP-N-acetylmuramoyl-L-alanyl-D-glutamyl-meso-2,6-diaminopimelate synthetase | meso-2,6-Diaminoheptanedioate + ATP + UDP-N-acetylmuramoyl-L-alanyl-D-glutamate -> ADP + proton + hydrogenphosphate + UDP-N-acetylmuramoyl-L-alanyl-D-gamma-glutamyl-meso-2,6-diaminopimelate | cytoplasm | 6.3.2.13 | AYS20_RS07660 | -
UDP-N-acetylmuramoyl-L-alanyl-D-glutamyl-meso-2,6-diaminopimeloyl-D-alanyl-D-alanine synthetase | D-Alanyl-D-alanine + ATP + UDP-N-acetylmuramoyl-L-alanyl-D-gamma-glutamyl-meso-2,6-diaminopimelate -> ADP + proton + hydrogenphosphate + UDP-N-acetylmuramoyl-L-alanyl-D-glutamyl-meso-2,6-diaminopimeloyl-D-alanyl-D-alanine | cytoplasm | 6.3.2.15 | - | -
phospho-N-acetylmuramoyl-pentapeptide-transferase (meso-2,6-diaminopimelate) | Undecaprenyl phosphate + UDP-N-acetylmuramoyl-L-alanyl-D-glutamyl-meso-2,6-diaminopimeloyl-D-alanyl-D-alanine -> Undecaprenyl-diphospho-N-acetylmuramoyl-L-alanyl-D-glutamyl-meso-2,6-diaminopimeloyl-D-alanyl-D-alanine + UMP | cytoplasm | 2.7.8.13 | WP_000967172.1 or AYS20_RS02435 | -
UDP-N-acetylglucosamine-N-acetylmuramyl-(pentapeptide)pyrophosphoryl-undecaprenol N-acetylglucosamine transferase | UDP-N-acetyl-alpha-D-glucosamine(2-) + Undecaprenyl-diphospho-N-acetylmuramoyl-L-alanyl-D-glutamyl-meso-2,6-diaminopimeloyl-D-alanyl-D-alanine -> proton + Undecaprenyl-diphospho-N-acetylmuramoyl-(N-acetylglucosamine)-L-ala-D-glu-meso-2,6-diaminopimeloyl-D-ala-D-ala + UDP | cytoplasm | 2.4.1.227 | WP_000666620.1 or AYS20_RS05995 | -
glutamine synthetase (uaagmda) | ATP + Ammonium + Undecaprenyl-diphospho-N-acetylmuramoyl-(N-acetylglucosamine)-L-ala-D-glu-meso-2,6-diaminopimeloyl-D-ala-D-ala -> ADP + proton + hydrogenphosphate + Undecaprenyl-diphospho-N-acetylmuramoyl-(N-acetylglucosamine)-L-alanyl-D-glutaminyl-meso-2,6-diaminopimeloyl-D-alanyl-D-alanine | cytoplasm | 6.3.1.2 | AYS20_RS02525 | -
Peptidoglycan subunit synthesis | Peptidoglycan polymer (n-1 subunits) + proton + Undecaprenyl-diphospho-N-acetylmuramoyl-(N-acetylglucosamine)-L-ala-D-glu-meso-2,6-diaminopimeloyl-D-ala-D-ala -> Peptidoglycan polymer (n subunits) + Carbon dioxide + Undecaprenyl diphosphate | cytoplasm | - | AYS20_RS02955 | -
undecaprenyl-diphosphatase | Water + Undecaprenyl diphosphate -> proton + hydrogenphosphate + Undecaprenyl phosphate | cytoplasm | 3.6.1.27 | - | -
UDP-N-acetylglucosamine:undecaprenylphosphate N-acetylglucosamine -1-phosphate transferase | UDP-N-acetyl-alpha-D-glucosamine(2-) + Undecaprenyl phosphate -> UMP + Undecaprenyl diphospho N-acetyl-glucosamine | cytoplasm | 2.7.8.33 | AYS20_RS00085 | -
phospho-N-acetylmuramoyl-pentapeptide-transferase (gamma-glutamate) | UDP-N-acetylmuramoyl-L-alanyl-gamma-D-glutamyl-L-lysyl-D-alanyl-D-alanine + Undecaprenyl phosphate -> Undecaprenyl-diphospho-N-acetylmuramoyl-L-alanyl-gamma-D-glutamyl-L-lysyl-D-alanyl-D-alanine + UMP | cytoplasm | 2.7.8.13 | WP_000967172.1 or AYS20_RS02435 | -
UDP-N-acetylglucosamine-N-acetylmuramyl-(pentapeptide)pyrophosphoryl-undecaprenol N-acetylglucosamine transferase | Undecaprenyl-diphospho-N-acetylmuramoyl-L-alanyl-gamma-D-glutamyl-L-lysyl-D-alanyl-D-alanine + UDP-N-acetyl-alpha-D-glucosamine(2-) -> proton + Undecaprenyl-diphospho-N-acetylmuramoyl-(N-acetylglucosamine)-L-alanyl-gamma-D-glutamyl-L-lysyl-D-alanyl-D-alanine + UDP | cytoplasm | 2.4.1.227 | AYS20_RS05995 or WP_000666620.1 | -
glutamine synthetase (uaaGgla) | ATP + Ammonium + Undecaprenyl-diphospho-N-acetylmuramoyl-(N-acetylglucosamine)-L-alanyl-gamma-D-glutamyl-L-lysyl-D-alanyl-D-alanine -> ADP + proton + hydrogenphosphate + Undecaprenyl-diphospho-N-acetylmuramoyl-(N-acetylglucosamine)-L-alanyl-D-isoglutaminyl-L-lysyl-D-alanyl-D-alanine | cytoplasm | 6.3.1.2 | AYS20_RS02525 | -
Undecaprenyl diphosphate synthase | Farnesyl diphosphate + 8 Isopentenyl diphosphate -> 8 Diphosphate + Undecaprenyl diphosphate | cytoplasm | 2.5.1.31 | AYS20_RS06355 | -
URFGTT | 2-Octaprenyl-6-methoxy-1,4-benzoquinone + S-Adenosyl-L-methionine -> 2-Octaprenyl-3-methyl-6-methoxy-1,4-benzoquinone + S-Adenosyl-L-homocysteine + proton | cytoplasm | 2.1.1.- | 992047.3.1594_13.peg | -

Genes: AYS20_RS00085, AYS20_RS04180, WP_000816559.1, AYS20_RS02435, WP_000967172.1, AYS20_RS05765, WP_000893844.1, 992047.3.703_5_4.peg, AYS20_RS02525, WP_001882384.1, AYS20_RS07730, AYS20_RS01115, AYS20_RS02955, 992047.3.108_3.peg, 992047.3.1395_3.peg, AYS20_RS07660, AYS20_RS05995, WP_000666620.1, AYS20_RS02440, WP_000703480.1, AYS20_RS03090, WP_000897459.1, WP_000890988.1, AYS20_RS07275, AYS20_RS06355, 992047.3.1594_13.peg